AGORA2 Pseudomonas stutzeri SLG510A3 8: Urea cycle
Organism: Pseudomonas stutzeri SLG510A3 8
6 reactions and 7 genes.
Reactions are grouped by the subsystem they have in other AGORA2 strains.

1. N-acetylglutamate synthase (ACGS), EC 2.3.1.1
   Acetyl-CoA + L-glutamate => N-acetyl-L-glutamate(2-) + CoA + H+  (cytoplasm)
   Genes: Pseudomonas_stutzeri_SLG510A3_8__.RAST.CDS.3401 or Pseudomonas_stutzeri_SLG510A3_8__.RAST.CDS.322

2. Acetylornithine deacetylase, reversible (ACODAr), EC 3.5.1.14, 3.5.1.16
   N(2)-acetyl-L-ornithine + H2O <=> Acetate + Ornithine  (cytoplasm)
   Genes: Pseudomonas_stutzeri_SLG510A3_8__.RAST.CDS.321

3. ornithine carbamoyltransferase (OCBT), EC 2.1.3.3
   Carbamoyl phosphate + Ornithine <=> L-citrulline + H+ + phosphate  (cytoplasm)
   Genes: Pseudomonas_stutzeri_SLG510A3_8__.RAST.CDS.3222 or Pseudomonas_stutzeri_SLG510A3_8__.RAST.CDS.4139

4. N-acetyl-g-glutamyl-phosphate reductase (AGPR), EC 1.2.1.38
   2-acetamido-5-oxopentanoate + NADP+ + phosphate <=> N-acetyl-L-gamma-glutamyl phosphate(3-) + H+ + NADPH  (cytoplasm)
   Genes: Pseudomonas_stutzeri_SLG510A3_8__.RAST.CDS.697

5. L-Glutamate 5-Semialdehyde Dehydratase (Spontaneous) (G5SADs)
   L-Glutamate 5-semialdehyde => 1-Pyrroline-5-carboxylate + H2O + H+  (cytoplasm)

6. Spermidine Synthase (SPMS), EC 2.5.1.16
   S-Adenosylmethioninamine + Putrescine => 5-Methylthioadenosine + H+ + Spermidine  (cytoplasm)
   Genes: Pseudomonas_stutzeri_SLG510A3_8__.RAST.CDS.1760